Cardiolipin Biosynthesis CL(i-12:0/i-12:0/a-21:0/i-18:0)[rac] (SMP0431336)

Organism: Mus musculus
Category: Metabolite Pathway / Metabolic

Description
Cardiolipin (CL) is an important component of the inner mitochondrial membrane where it constitutes about 20% of the total lipid composition. It is essential for the optimal function of numerous enzymes that are involved in mitochondrial energy metabolism (Wikipedia). Cardiolipin biosynthesis occurs mainly in the mitochondria, but there also exists an alternative synthesis route for CDP-diacylglycerol that takes place in the endoplasmic reticulum. This second route may supplement this pathway. All membrane-localized enzymes are coloured dark green in the image. First, dihydroxyacetone phosphate (or glycerone phosphate) from glycolysis is used by the cytosolic enzyme glycerol-3-phosphate dehydrogenase [NAD(+)] to synthesize sn-glycerol 3-phosphate. Second, the mitochondrial outer membrane enzyme glycerol-3-phosphate acyltransferase esterifies an acyl-group to the sn-1 position of sn-glycerol 3-phosphate to form 1-acyl-sn-glycerol 3-phosphate (lysophosphatidic acid or LPA). Third, the enzyme 1-acyl-sn-glycerol-3-phosphate acyltransferase converts LPA into phosphatidic acid (PA or 1,2-diacyl-sn-glycerol 3-phosphate) by esterifying an acyl-group to the sn-2 position of the glycerol backbone. PA is then transferred to the inner mitochondrial membrane to continue cardiolipin synthesis. Fourth, magnesium-dependent phosphatidate cytidylyltransferase catalyzes the conversion of PA into CDP-diacylglycerol. Fifth, CDP-diacylglycerol--glycerol-3-phosphate 3-phosphatidyltransferase synthesizes phosphatidylglycerophosphate (PGP). Sixth, phosphatidylglycerophosphatase and protein-tyrosine phosphatase dephosphorylates PGP to form phosphatidylglycerol (PG). Last, cardiolipin synthase catalyzes the synthesis of cardiolipin by transferring a phosphatidyl group from a second CDP-diacylglycerol to PG. It requires a divalent metal cation cofactor.

Reactions among these elements
1. Dihydroxyacetone phosphate + NADH => Glycerol 3-phosphate + NAD; catalyst: Glycerol-3-phosphate dehydrogenase [NAD(+)], cytoplasmic (Gpd1)
2. Isododecanoyl-CoA + Glycerol 3-phosphate => Coenzyme A + LysoPA(i-12:0/0:0); catalyst: Glycerol-3-phosphate acyltransferase
3. LysoPA(i-12:0/0:0) + Isododecanoyl-CoA => PA(i-12:0/i-12:0) + Coenzyme A; catalyst: 1-Acyl-sn-glycerol-3-phosphate acyltransferase epsilon
4. Cytidine triphosphate + PA(i-12:0/i-12:0) => Pyrophosphate + CDP-DG(i-12:0/i-12:0); catalyst: Phosphatidate cytidylyltransferase 2
5. CDP-DG(i-12:0/i-12:0) + Glycerol 3-phosphate => PGP(i-12:0/i-12:0) + Cytidine monophosphate; catalyst: CDP-diacylglycerol--glycerol-3-phosphate 3-phosphatidyltransferase, mitochondrial

Proteins
Glycerol-3-phosphate dehydrogenase [NAD(+)], cytoplasmic (Gpd1, P13707); Glycerol-3-phosphate dehydrogenase [NAD(+)], cytoplasmic (Gpd1, Q5DTS5); 1-Acyl-sn-glycerol-3-phosphate acyltransferase epsilon (Agpat5, Q9D1E8); 1-acyl-sn-glycerol-3-phosphate acyltransferase epsilon (Agpat5, Q8CGN6); Phosphatidate cytidylyltransferase 2 (Cds2, Q99L43); Phosphatidate cytidylyltransferase 2 (Cds2, Q6NSU1); CDP-diacylglycerol--glycerol-3-phosphate 3-phosphatidyltransferase, mitochondrial (Pgs1, Q8BHF7); CDP-diacylglycerol--glycerol-3-phosphate 3-phosphatidyltransferase, mitochondrial (Pgs1, Q8R4R7); Phosphatidylglycerophosphatase and protein-tyrosine phosphatase 1 (Ptpmt1, Q66GT5); Phosphatidylglycerophosphatase and protein-tyrosine phosphatase 1 (Ptpmt1, Q9D622); Glycerol-3-phosphate acyltransferase; Cardiolipin synthase

Genes in the diagram
Gpam, Crls1

Metabolites
CDP-DG(a-21:0/i-18:0); CDP-DG(i-12:0/i-12:0); Coenzyme A; Cytidine monophosphate; Cytidine triphosphate; Dihydroxyacetone phosphate; Glycerol 3-phosphate; Hydrogen Ion; Isododecanoyl-CoA; LysoPA(i-12:0/0:0); NAD; NADH; PA(i-12:0/i-12:0); PG(16:0/16:0); PGP(i-12:0/i-12:0); Phosphate; Pyrophosphate; Water

References
PMID 3027100, PMID 3755721, PMID 3015943, PMID 1721057, PMID 16682971, PMID 16141072